Cardiolipin Biosynthesis CL(12:0/i-13:0/i-14:0/23:0) (SMP0267779)

Organism: Mus musculus
Category: Metabolite Pathway / Metabolic

Description:
Cardiolipin (CL) is an important component of the inner mitochondrial membrane where it constitutes about 20% of the total lipid composition. It is essential for the optimal function of numerous enzymes that are involved in mitochondrial energy metabolism (Wikipedia). Cardiolipin biosynthesis occurs mainly in the mitochondria, but there also exists an alternative synthesis route for CDP-diacylglycerol that takes place in the endoplasmic reticulum. This second route may supplement this pathway. All membrane-localized enzymes are coloured dark green in the image. First, dihydroxyacetone phosphate (or glycerone phosphate) from glycolysis is used by the cytosolic enzyme glycerol-3-phosphate dehydrogenase [NAD(+)] to synthesize sn-glycerol 3-phosphate. Second, the mitochondrial outer membrane enzyme glycerol-3-phosphate acyltransferase esterifies an acyl-group to the sn-1 position of sn-glycerol 3-phosphate to form 1-acyl-sn-glycerol 3-phosphate (lysophosphatidic acid or LPA). Third, the enzyme 1-acyl-sn-glycerol-3-phosphate acyltransferase converts LPA into phosphatidic acid (PA or 1,2-diacyl-sn-glycerol 3-phosphate) by esterifying an acyl-group to the sn-2 position of the glycerol backbone. PA is then transferred to the inner mitochondrial membrane to continue cardiolipin synthesis. Fourth, magnesium-dependent phosphatidate cytidylyltransferase catalyzes the conversion of PA into CDP-diacylglycerol. Fifth, CDP-diacylglycerol--glycerol-3-phosphate 3-phosphatidyltransferase synthesizes phosphatidylglycerophosphate (PGP). Sixth, phosphatidylglycerophosphatase and protein-tyrosine phosphatase dephosphorylates PGP to form phosphatidylglycerol (PG). Last, cardiolipin synthase catalyzes the synthesis of cardiolipin by transferring a phosphatidyl group from a second CDP-diacylglycerol to PG. It requires a divalent metal cation cofactor.

References:
PMID 3027100, PMID 3755721, PMID 3015943, PMID 1721057, PMID 16682971, PMID 16141072